Organism: Homo sapiens
Category: Metabolite Pathway / Metabolic

Summary:
A triglyceride (TG, triacylglycerol, TAG, or triacylglyceride) is an ester derived from glycerol and three fatty acids. Triglycerides are the main constituents of body fat in humans and other animals, as well as vegetable fat. They are also present in the blood to enable the bidirectional transference of adipose fat and blood glucose from the liver, and are a major component of human skin oils. (Wikipedia) De novo biosynthesis of triglycerides is also known as the phosphatidic acid pathway, and it is mainly associated with the liver and adipose tissue. All membrane-localized enzymes are coloured dark green in the image. First, dihydroxyacetone phosphate (or glycerone phosphate) from glycolysis is used by the cytosolic enzyme glycerol-3-phosphate dehydrogenase [NAD(+)] to synthesize sn-glycerol 3-phosphate. Second, the mitochondrial outer membrane enzyme glycerol-3-phosphate acyltransferase esterifies an acyl-group to the sn-1 position of sn-glycerol 3-phosphate to form 1-acyl-sn-glycerol 3-phosphate (lysophosphatidic acid or LPA). The next three steps are localized to the endoplasmic reticulum membrane. The enzyme 1-acyl-sn-glycerol-3-phosphate acyltransferase converts LPA into phosphatidic acid (1,2-diacyl-sn-glycerol 3-phosphate) by esterifying an acyl-group to the sn-2 position of the glycerol backbone. Next, magnesium-dependent phosphatidate phosphatase catalyzes the conversion of phosphatidic acid into diacylglycerol. Last, the enzyme diacylglycerol O-acyltransferase synthesizes triacylglycerol from diacylglycerol and a fatty acyl-CoA.

Steps:
1. NADH + Dihydroxyacetone phosphate + Hydrogen Ion => NAD + Glycerol 3-phosphate; enzyme: Glycerol-3-phosphate dehydrogenase [NAD(+)], cytoplasmic (GPD1)
2. Eicosanoyl-CoA + Glycerol 3-phosphate => Coenzyme A + LPA(20:0/0:0); enzyme: Glycerol-3-phosphate acyltransferase 1, mitochondrial (GPAM)
3. LPA(20:0/0:0) + Heneicosanoyl-CoA => Coenzyme A + PA(20:0/21:0); enzyme: 1-acyl-sn-glycerol-3-phosphate acyltransferase alpha (AGPAT1)
4. Water + PA(20:0/21:0) => DG(20:0/21:0/0:0) + Phosphate; enzyme: Phosphatidate phosphatase LPIN1 (LPIN1)
5. Heneicosanoyl-CoA + DG(20:0/21:0/0:0) => Coenzyme A + TG(20:0/21:0/21:0); enzyme: Diacylglycerol O-acyltransferase 1 (DGAT1)

Linked pathways:
Glycolysis via Dihydroxyacetone phosphate

Proteins:
Glycerol-3-phosphate acyltransferase 1, mitochondrial (GPAM, Q9HCL2); Glycerol-3-phosphate dehydrogenase [NAD(+)], cytoplasmic (GPD1, P21695); 1-acyl-sn-glycerol-3-phosphate acyltransferase alpha (AGPAT1, Q99943); Diacylglycerol O-acyltransferase 1 (DGAT1, O75907); Phosphatidate phosphatase LPIN1 (LPIN1, Q14693)

Metabolites:
Coenzyme A; DG(20:0/21:0/0:0); Dihydroxyacetone phosphate; Eicosanoyl-CoA; Glycerol 3-phosphate; Heneicosanoyl-CoA; Hydrogen Ion; LPA(20:0/0:0); NAD; NADH; PA(20:0/21:0); Phosphate; TG(20:0/21:0/21:0); Water

References:
PMID 18238778, PMID 21873652, PMID 16214399, PMID 8944226, PMID 24549054, PMID 7772607, PMID 14702039, PMID 17974005

Pathway: De Novo Triacylglycerol Biosynthesis TG(20:0/21:0/21:0) (SMP0026407, PW027282)